Valine, leucine and isoleucine degradation in Clostridioides difficile CD196
Subsystem of Clostridium difficile CD196 (cgj-tang/MAMBO_MCMC_run), a genome-scale metabolic model of Clostridioides difficile CD196. It holds 6 reactions and 1 gene.
The model file names no subsystems; reactions are grouped by the subsystem or pathway that their identifiers have in BiGG, VMH, KEGG or MetaCyc, so a group may be only a fragment of its pathway.

1. 3-hydroxyacyl-CoA dehydratase (3-hydroxyisobutyryl-CoA) (ECOAH12), EC 4.2.1.17
   2-Methylprop-2-enoyl-CoA + H2O → (S)-3-Hydroxyisobutyryl-CoA  (cytosol)

2. 3-hydroxyacyl-CoA dehydrogenase (2-Methylacetoacetyl-CoA) (HACD9), EC 1.1.1.35
   (2S,3S)-3-hydroxy-2-methylbutanoyl-CoA(4-) + NAD+ ⇌ 2-methylacetoacetyl-CoA(4-) + H+ + NADH  (cytosol)

3. 2-Methylacetyl-CoA thiolase (MACCOAT), EC 2.3.1.16
   2-methylacetoacetyl-CoA(4-) + CoA → Acetyl-CoA + Propanoyl-CoA  (cytosol)
   Genes: 645462.11.peg.2923

4. 2-oxoisovalerate dehydrogenase (acylating; 4-methyl-2-oxopentaoate) (OIVD1r), EC 1.2.1.25
   4-methyl-2-oxopentanoate + CoA + NAD+ ⇌ CO2 + Isovaleryl-CoA + NADH  (cytosol)

5. 2-oxoisovalerate dehydrogenase (acylating; 3-methyl-2-oxobutanoate) (OIVD2), EC 1.2.1.25
   3-methyl-2-oxobutanoate + CoA + NAD+ → CO2 + isobutyryl-CoA(4-) + NADH  (cytosol)

6. 2-oxoisovalerate dehydrogenase (acylating; 3-methyl-2-oxopentanoate) (OIVD3), EC 1.2.1.25
   3-methyl-2-oxopentanoate + CoA + NAD+ → 2-methylbutanoyl-CoA(4-) + CO2 + NADH  (cytosol)